KBase model GCF_001955715.1, a genome-scale metabolic model of Rhodoferax saidenbachensis: subsystems with one or two reactions
The model file names no subsystems; reactions are grouped by the subsystem or pathway that their identifiers have in BiGG, VMH, KEGG or MetaCyc, so a group may be only a fragment of its pathway.

- H2O + Isochorismate => Pyruvate + 2,3-Dihydroxy-2,3-dihydrobenzoate in the cytosol. Isochorismate pyruvate-hydrolase (EC 3.3.2.1), encoded by RS694_RS11440 and RS694_RS16660 and RS694_RS04965 and RS694_RS04955.
Subsystem: Biosynthesis of siderophore group nonribosomal peptides

- H2O + ATP + GTP + Sulfate <=> Phosphate + PPi + GDP + H+ + APS in the cytosol. Sulfate adenyltransferase, encoded by RS694_RS10645 and RS694_RS10650.
- H2S2O3 + O-Acetyl-L-serine + trdrd => Acetate + H+ + Sulfite + L-Cysteine + trdox in the cytosol. O3-acetyl-L-serine:thiosulfate 2-amino-2-carboxyethyltransferase (reducing, L-cysteine-forming) (EC 2.5.1.47, 2.5.1.49), encoded by RS694_RS17335.
Subsystem: Cysteine Metabolism

- Glycerol-3-phosphate + Ubiquinone-8 => Glycerone-phosphate + Ubiquinol-8 in the cytosol. sn-glycerol 3-phosphate:ubiquinone-8 oxidoreductase (EC 1.1.5.3, 1.1.99.5), encoded by RS694_RS12000.
- Glycerol-3-phosphate + 2-Demethylmenaquinone 8 => Glycerone-phosphate + 2-Demethylmenaquinol 8 in the cytosol. anaerobic glycerol-3-phosphate dehydrogenase (EC 1.1.5.3, 1.1.99.5), encoded by RS694_RS12000.
Subsystem: glycerol-3-phosphate to cytochrome bo oxidase electron transfer

- D-Arabinose5-phosphate <=> D-Ribulose5-phosphate in the cytosol. D-arabinose-5-phosphate aldose-ketose-isomerase (EC 5.3.1.13), encoded by RS694_RS20150.
Subsystem: superpathway of (Kdo)2-lipid A biosynthesis

- H2O + PPi => 2 Phosphate + H+ in the cytosol. diphosphate phosphohydrolase (EC 3.6.1.1), encoded by RS694_RS07505.
Subsystem: (aminomethyl)phosphonate degradation

- 3 H+ + kdo2-lipid a + ADP-L-glycero-D-manno-heptose <=> ADP + heptosyl-kdo2-lipidA in the cytosol. heptosyltransferase I (LPS core synthesis) (EC 2.4.-.-), encoded by RS694_RS05490.
- ADP-L-glycero-D-manno-heptose + heptosyl-kdo2-lipidA <=> ADP + heptosyl-heptosyl-kdo2-lipidA in the cytosol. heptosyltransferase II (LPS core synthesis) (EC 2.-.-.-), encoded by RS694_RS01290 and RS694_RS16435.
Subsystem: Lipid A-core biosynthesis (E. coli K-12)

- H2O [cytosol] => H2O [extracellular space]. H2Ot5, no gene assigned.
- L-Lysine [cytosol] + H+ [extracellular space] <=> L-Lysine [extracellular space] + H+ [cytosol]. L-lysine transport out via proton antiport reversible, encoded by RS694_RS19825 and RS694_RS02650 and RS694_RS02660 and RS694_RS02260 and RS694_RS13160.
Subsystem: Transport, Vacuolar

- H2O + Inositol 1-phosphate => Phosphate + L-Inositol in the cytosol. 1D-myo-Inositol 1-phosphate phosphohydrolase (EC 3.1.3.25), encoded by RS694_RS14165.
- H2O + Inositol 4-phosphate => Phosphate + L-Inositol in the cytosol. 1D-myo-Inositol 4-phosphate phosphohydrolase (EC 3.1.3.25), encoded by RS694_RS14165.
Subsystem: Inositol phosphate metabolism

- S-Dihydroorotate + Menaquinone 8 => Orotate + Menaquinol 8 in the cytosol. dihydroorotic acid (menaquinone-8) (EC 1.3.3.1), encoded by RS694_RS11760.
Subsystem: Purine and Pyrimidine Biosynthesis

- H2O + D-fructose-1,6-bisphosphate => Phosphate + D-fructose-6-phosphate in the cytosol. D-Fructose-1,6-bisphosphate 1-phosphohydrolase (EC 3.1.3.11), encoded by RS694_RS05095.
- D-fructose-1,6-bisphosphate <=> Glycerone-phosphate + Glyceraldehyde3-phosphate in the cytosol. D-fructose-1,6-bisphosphate D-glyceraldehyde-3-phosphate-lyase (glycerone-phosphate-forming) (EC 4.1.2.13), encoded by RS694_RS19195.
Subsystem: Methane metabolism

- L-Glutamate + L-3-Cyanoalanine <=> H2O + gamma-Glutamyl-beta-cyanoalanine in the cytosol. (5-Glutamyl)-peptide:amino-acid 5-glutamyltransferase (EC 2.3.2.2), encoded by RS694_RS16600 and RS694_RS12870.
Subsystem: Cyanoamino acid metabolism

- 0.5 O2 + H+ + Precorrin 3A <=> Precorrin 3B in the cytosol. Precorrin 3A + Oxygen <=> Precorrin 3B, encoded by RS694_RS10900.
Subsystem: Vitamin B12 metabolism

- H2O + Phosphonoacetaldehyde => Phosphate + H+ + Acetaldehyde in the cytosol. 2-Phosphonoacetaldehyde phosphonohydrolase (EC 3.11.1.1), encoded by RS694_RS06065.
Subsystem: Phosphonate and phosphinate metabolism

- NADH + FMN + 2 H+ => NAD + FMNH2 in the cytosol. FMNH2:NAD+ oxidoreductase (EC 1.5.1.-, 1.5.1.29, 1.5.1.39), encoded by RS694_RS00655.
Subsystem: Butirosin and neomycin biosynthesis

- Isopentenyldiphosphate + all-trans-Hexaprenyl diphosphate => PPi + H+ + all-trans-Heptaprenyl diphosphate in the cytosol. trans-hexaprenyltranstransferase (EC 2.5.1.-, 2.5.1.30), encoded by RS694_RS16030.
Subsystem: Teichoic acid biosynthesis

- Glycerol-3-phosphate + strcoa => CoA + 1-octadecanoyl-sn-glycerol 3-phosphate in the cytosol. acyl-CoA:sn-glycerol-3-phosphate 1-O-acyltransferase (EC 2.3.1.15), encoded by RS694_RS05160 and RS694_RS14625.
Subsystem: superpathway of phospholipid biosynthesis I (bacteria)

- Sedoheptulose 1,7-bisphosphate <=> Glycerone-phosphate + D-Erythrose4-phosphate in the cytosol. Sedoheptulose 1,7-bisphosphate D-glyceraldehyde-3-phosphate-lyase (EC 4.1.2.-, 4.1.2.13), encoded by RS694_RS19195.
- D-fructose-6-phosphate + Glyceraldehyde3-phosphate <=> D-Xylulose5-phosphate + D-Erythrose4-phosphate in the cytosol. D-Fructose 6-phosphate:D-glyceraldehyde-3-phosphate glycolaldehyde transferase (EC 2.2.1.1), encoded by RS694_RS19885 or RS694_RS02935 or RS694_RS02930.
Subsystem: Carbon fixation in photosynthetic organisms

- ATP + NH3 + Undecaprenyl-diphospho-N-acetylmuramoyl-(N-acetylglucosamine)-L-alanyl-D-glutamyl-L-lysyl-D-alanyl-D-alanine => ADP + Phosphate + H+ + Undecaprenyl-diphospho-N-acetylmuramoyl-(N-acetylglucosamine)-L-alanyl-D-glutaminyl-L-lysyl-D-alanyl-D-alanine in the cytosol. Undecaprenyl-diphospho-N-acetylmuramoyl-(N-acetylglucosamine)- (EC 6.3.1.2), encoded by RS694_RS08980 and RS694_RS06770.
Subsystem: Peptidoglycan Metabolism

- 5-Carboxymethyl-2-hydroxymuconate <=> 5-Carboxy-2-oxohept-3-enedioate in the cytosol. 5-Carboxymethyl-2-hydroxymuconate delta2,delta4-2-oxo,delta3-isomerase (EC 5.3.3.10), encoded by RS694_RS19845.
- H+ + L-Tyrosine => CO2 + Tyramine in the cytosol. L-tyrosine carboxy-lyase (tyramine-forming) (EC 4.1.1.25, 4.1.1.28), encoded by RS694_RS13250.
Subsystem: Tyrosine metabolism

- 2 H+ + 2 O2- => O2 + H2O2 in the cytosol. Superoxide:superoxide oxidoreductase (EC 1.15.1.1), encoded by RS694_RS08250.
Subsystem: superoxide radicals degradation

- H2O + GTP => Formate + H+ + 7,8-Dihydroneopterin 3'-triphosphate in the cytosol. GTP 7,8-8,9-dihydrolase (EC 3.5.4.16), encoded by RS694_RS15820.
- 1-4-Dihydroxy-2-naphthoate + Farnesylfarnesylgeraniol => CO2 + PPi + 2-Demethylmenaquinol 8 in the cytosol. 1,4-dihydroxy-2-naphthoate octaprenyltransferase (EC 2.5.1.74), no gene assigned.
Subsystem: superpathway of chorismate metabolism

- Fumarate + Menaquinol 8 <=> Succinate + Menaquinone 8 in the cytosol. fumarate reductase (EC 1.3.99.1), encoded by RS694_RS06370 or (RS694_RS06375 and RS694_RS06380) or (RS694_RS06365 and RS694_RS06370).
- Fumarate + 2-Demethylmenaquinol 8 <=> Succinate + 2-Demethylmenaquinone 8 in the cytosol. fumarate reductase (EC 1.3.99.1), encoded by RS694_RS06370 or (RS694_RS06375 and RS694_RS06380) or (RS694_RS06365 and RS694_RS06370).
Subsystem: Citric Acid Cycle

- NADH [cytosol] + 4.5 H+ [cytosol] + Ubiquinone-8 [cytosol] <=> NAD [cytosol] + 3.5 H+ [extracellular space] + Ubiquinol-8 [cytosol]. NADH dehydrogenase (ubiquinone-8 & 3.5 protons) (EC 1.6.5.3), encoded by RS694_RS13890 and RS694_RS13950 and RS694_RS13895 and RS694_RS13900 and RS694_RS13940 and RS694_RS13920 and RS694_RS13905 and RS694_RS13885 and RS694_RS13925 and RS694_RS13915 and RS694_RS13935 and RS694_RS13945 and RS694_RS13910 and RS694_RS13930.
Subsystem: Oxidoreduction of electron transfer metabolites

- beta-D-Glucose 1-phosphate <=> beta-D-Glucose 6-phosphate in the cytosol. beta-D-Glucose 1-phosphate 1,6-phosphomutase (EC 5.4.2.6), encoded by RS694_RS05105.
Subsystem: Starch and sucrose metabolism

- Isopentenyldiphosphate + Farnesyldiphosphate => PPi + H+ + trans,trans,cis-Geranylgeranyl diphosphate in the cytosol. Farnesyl diphosphate:Isopentenyl diphosphate farnesyl cistransferase (EC 2.5.1.-), encoded by RS694_RS07145.
Subsystem: rubber biosynthesis

- H2O + FAD + H+ + D-Alanine <=> NH3 + Pyruvate + FADH2 in the cytosol. D-Amino acid dehydrogenase (EC 1.4.99.1), encoded by RS694_RS18925 and RS694_RS00935 and RS694_RS07120.
Subsystem: Alanine and Aspartate Metabolism

- NADH + H+ + (2E)-Hexadecenoyl-CoA => NAD + Palmitoyl-CoA in the cytosol. acyl-CoA dehydrogenase (hexadecanoyl-CoA), encoded by RS694_RS11095 and RS694_RS17510.
Subsystem: Lipids

- ADP [cytosol] + Phosphate [cytosol] + 4 H+ [extracellular space] <=> H2O [cytosol] + ATP [cytosol] + 3 H+ [cytosol]. F(1)-ATPase (EC 3.6.3.14, 7.1.2.2), encoded by RS694_RS01740 and RS694_RS01760 and RS694_RS01770 and RS694_RS01765 and RS694_RS01780 and RS694_RS01775.
Subsystem: ATP biosynthesis

- S-Adenosyl-L-methionine + UroporphyrinogenIII <=> S-Adenosyl-homocysteine + H+ + Precorrin 1 in the cytosol. S-adenosyl-L-methionine:uroporphyrinogen-III C-methyltransferase (EC 2.1.1.107), encoded by RS694_RS14110.
- S-Adenosyl-L-methionine + Precorrin 1 <=> S-Adenosyl-homocysteine + Precorrin 2 in the cytosol. S-adenosyl-L-methionine:precorrin-1 C-methyltransferase (EC 2.1.1.107), encoded by RS694_RS14110.
Subsystem: adenosylcobalamin biosynthesis II (aerobic)

- L-Alanine <=> D-Alanine in the cytosol. alanine racemase (EC 5.1.1.1), encoded by RS694_RS01220.
- ATP + 2 D-Alanine => ADP + Phosphate + H+ + Ala-Ala in the cytosol. D-AlanineD-Alanine ligase (ADP-forming) (EC 6.3.2.4), no gene assigned.
Subsystem: D-Alanine metabolism

- ATP + CoA + Acetoacetate => PPi + AMP + H+ + Acetoacetyl-CoA in the cytosol. Acetoacetate:CoA ligase (AMP-forming) (EC 6.2.1.16), encoded by RS694_RS17485 and RS694_RS17885 and RS694_RS05955 and RS694_RS07785 and RS694_RS18870 and RS694_RS09915 and RS694_RS18455 and RS694_RS15435 and RS694_RS14185.
Subsystem: Butanoate metabolism

- NADH + H+ + Ubiquinone-8 => NAD + Ubiquinol-8 in the cytosol. dihydronicotinamide adenine dinucleotide-coenzyme Q reductase (EC 1.6.5.2, 1.6.5.3, 1.6.5.9), encoded by RS694_RS13415.
- Succinate + Ubiquinone-8 <=> Fumarate + Ubiquinol-8 in the cytosol. fumarate reductase complex (i.e. FRD, involved in anaerobic respiration, repressed in aerobic respiration) (EC 1.3.5.1, 1.3.99.1), encoded by RS694_RS06370 or (RS694_RS06375 and RS694_RS06380) or (RS694_RS06365 and RS694_RS06370).
Subsystem: aerobic respiration I (cytochrome c)

- Isopentenyldiphosphate + Geranylgeranyl diphosphate => PPi + H+ + pendp in the cytosol. geranylgeranyl-diphosphate:isopentenyl-diphosphate transtransferase (EC 2.5.1.81), encoded by RS694_RS16030.
Subsystem: ophiobolin F biosynthesis

- Isopentenyldiphosphate + pendp => PPi + H+ + all-trans-Hexaprenyl diphosphate in the cytosol. PPTT (EC 2.5.1.-, 2.5.1.33), encoded by RS694_RS16030.
Subsystem: Quinone Biosynthesis

- H2O + ATP + Selenide <=> Phosphate + AMP + 2 H+ + Selenophosphate in the cytosol. ATP:selenide, water phosphotransferase (EC 2.7.9.3), encoded by RS694_RS04135.
Subsystem: Selenocompound metabolism

- H+ + 4-Carboxymuconolactone => CO2 + 3-oxoadipate-enol-lactone in the cytosol. 4-Carboxymuconolactone carboxy-lyase (EC 4.1.1.44), encoded by RS694_RS03870 and RS694_RS12850.
- H2O + 3-oxoadipate-enol-lactone => H+ + 3-Oxoadipate in the cytosol. 4-Carboxymethylbut-3-en-4-olide enol-lactonohydrolase (EC 3.1.1.24), encoded by RS694_RS13240.
Subsystem: Benzoate degradation

- Phosphate [extracellular space] + 3 Na+ [extracellular space] <=> Phosphate [cytosol] + 3 Na+ [cytosol]. phosphate transport in/out via three Na+ symporter (EC 2.A.58.-.-), encoded by RS694_RS15255.
- Ca2+ [extracellular space] + H+ [cytosol] => Ca2+ [cytosol] + H+ [extracellular space]. calcium transport in/out via proton antiporter (EC 2.A.19.-.-), no gene assigned.
Subsystem: Transport, extracellular

- NADH + H+ + (2E)-Hexenoyl-CoA => NAD + Hexanoyl-CoA in the cytosol. trans-2-hexenoyl-CoA  reductase (NAD+) (EC 1.3.1.44), encoded by RS694_RS11095 and RS694_RS17510.
Subsystem: pyruvate fermentation to hexanol (engineered)

- ATP + CoA + ocdca => PPi + AMP + H+ + strcoa in the cytosol. acyl-coenzyme A ligase (EC 6.2.1.3), encoded by RS694_RS17485 and RS694_RS17885 and RS694_RS05955 and RS694_RS07785 and RS694_RS18870 and RS694_RS09915 and RS694_RS18455 and RS694_RS15435 and RS694_RS14185.
- ATP + CoA + Myristic acid => PPi + AMP + H+ + Myristoyl-CoA in the cytosol. acyl-coenzyme A ligase (EC 6.2.1.3), encoded by RS694_RS17485 and RS694_RS17885 and RS694_RS05955 and RS694_RS07785 and RS694_RS18870 and RS694_RS09915 and RS694_RS18455 and RS694_RS15435 and RS694_RS14185.
Subsystem: long-chain fatty acid activation

- O2 + 2-Oxoglutarate + Taurine => CO2 + Succinate + Sulfite + Aminoacetaldehyde in the cytosol. Taurine, 2-oxoglutarate:O2 oxidoreductase (sulfite-forming) (EC 1.14.11.17), encoded by RS694_RS00560.
Subsystem: Taurine and hypotaurine metabolism

- NAD + 3-Hydroxyisobutyrate <=> NADH + H+ + 3-Oxo-2-methylpropanoate in the cytosol. 3-Hydroxy-2-methylpropanoate:NAD+ oxidoreductase (EC 1.1.1.31), encoded by RS694_RS07075 and RS694_RS11105 and RS694_RS09835 and RS694_RS08175 and RS694_RS17560.
- NAD + 2-Isopropylmalate => NADH + CO2 + 4MOP in the cytosol. 3-isopropylmalate dehydrogenase, no gene assigned.
Subsystem: Valine, leucine, and isoleucine metabolism

- Fumarate + FADH2 => FAD + Succinate + H+ in the cytosol. Succinate:(acceptor) oxidoreductase (EC 1.3.99.1), encoded by RS694_RS06380 or RS694_RS06375 or (RS694_RS06365 and RS694_RS06370).
Subsystem: Carbon fixation pathways in prokaryotes

- NAD + CoA + 2-Oxoglutarate <=> NADH + CO2 + Succinyl-CoA in the cytosol. 2-Oxoglutarate dehydrogenase complex (EC 1.2.1.M9, 1.2.4.2, 1.8.1.4), encoded by RS694_RS11430 or RS694_RS11420 or RS694_RS11425.
Subsystem: superpathway of cytosolic glycolysis (plants), pyruvate dehydrogenase and TCA cycle

- AMP + Triphosphate <=> ADP + PPi in the cytosol. adenylate kinase (Inorganic triphosphate), encoded by RS694_RS08215.
Subsystem: Nucleotide Metabolism

- H2O + 4-Nitrophenyl phosphate => Phosphate + PNP in the cytosol. 4-Nitrophenyl phosphate phosphohydrolase (EC 3.1.3.1, 3.1.3.2, 3.1.3.41), encoded by RS694_RS06535.
Subsystem: Aminobenzoate degradation

- S-Dihydroorotate + Ubiquinone-8 => Orotate + Ubiquinol-8 in the cytosol. (S)-dihydroorotate:quinone oxidoreductase (EC 1.3.3.1, 1.3.5.2), encoded by RS694_RS11760.
Subsystem: superpathway of histidine, purine, and pyrimidine biosynthesis

- K+ [extracellular space] <=> K+ [cytosol]. Potassium uptake (EC 1.A.1.-.-), encoded by RS694_RS12990.
Subsystem: Transport, Outer Membrane Porin

- NADP + H+ + Reducedferredoxin <=> NADPH + Oxidizedferredoxin in the cytosol. Ferredoxin:NADP+ oxidoreductase (EC 1.18.1.2), encoded by RS694_RS12560.
Subsystem: Respiration

- ATP + Formate + GAR => ADP + Phosphate + H+ + N-Formyl-GAR in the cytosol. glycinamide ribonucleotide transformylase (EC 2.1.2.-), encoded by RS694_RS18660.
Subsystem: superpathway of purine nucleotides de novo biosynthesis II

- NADP + D-glucose-6-phosphate <=> NADPH + H+ + 6-phospho-D-glucono-1-5-lactone in the cytosol. D-glucose-6-phosphate:NADP+ 1-oxidoreductase (EC 1.1.1.363, 1.1.1.49), encoded by RS694_RS04080.
Subsystem: pentose phosphate pathway (oxidative branch) I

- ATP + CoA + Propionate <=> PPi + AMP + H+ + Propionyl-CoA in the cytosol. Propanoate:CoA ligase (AMP-forming) (EC 6.2.1.1, 6.2.1.17), encoded by RS694_RS11435.
Subsystem: beta-alanine biosynthesis II

- ATP + CoA + octadecenoate => PPi + AMP + Octadecenoyl-CoA in the cytosol. fatty-acid--CoA ligase (octadecenoate), encoded by RS694_RS17485 and RS694_RS17885 and RS694_RS05955 and RS694_RS07785 and RS694_RS18870 and RS694_RS09915 and RS694_RS18455 and RS694_RS15435 and RS694_RS14185.
Subsystem: Fatty acid activation

- Pyruvate + L-Aspartate4-semialdehyde => 2 H2O + H+ + Dihydrodipicolinate in the cytosol. L-Aspartate-4-semialdehyde hydro-lyase (adding pyruvate and cyclizing) (EC 4.2.1.52), no gene assigned.
Subsystem: L-lysine biosynthesis I

- NADPH + NH3 + 2 H+ + tetrahydrodipicolinate => NADP + meso-2,6-Diaminopimelate in the cytosol. diaminopimelate dehydrogenase, no gene assigned.
Subsystem: Threonine and Lysine Metabolism

- NAD + CoA + 3MOP => NADH + CO2 + 2-Methylbutyryl-CoA in the cytosol. (S)-3-methyl-2-oxopentanoate:NAD+ 2-oxidoreductase (CoA-methylbutanoylating) (EC 1.2.1.-, 1.2.1.25), no gene assigned.
Subsystem: L-isoleucine degradation I

- 15 NADPH + Acetyl-CoA + 22 H+ + 8 Malonyl-CoA => 7 H2O + 15 NADP + 9 CoA + 8 CO2 + octadecenoate in the cytosol. b-ketoacyl synthetase (n-C18:1), no gene assigned.
Subsystem: Fatty acid synthesis